Betalain biosynthesis in Natronomonas pharaonis (strain ATCC 35678 / DSM 2160)
Subsystem of Path2Models BMID000000141430, a genome-scale metabolic model of Natronomonas pharaonis (strain ATCC 35678 / DSM 2160). It holds 1 reaction and 1 gene.
The model assigns no subsystems; reactions are grouped by the KEGG pathway of their KEGG reaction, so a group may be only a fragment of its pathway. Arrows are two-way because the pipeline did not curate directions.

1. 3,4-Dihydroxy-L-phenylalanine carboxy-lyase (MNXR159_i), EC 4.1.1.25, 4.1.1.28
   H(+) + L-dopa zwitterion <-> CO(2) + dopamine  (intracellular)
   Genes: mfnA
   KEGG R02080